map00401 in Lactiplantibacillus plantarum WCFS1
Subsystem of LPL_AU2 (Devlin-Moyer/macaw), a genome-scale metabolic model of Lactiplantibacillus plantarum WCFS1. It holds 4 reactions and 8 genes.

1. Aspartate transaminase (ASPTA), EC 2.6.1.1
   2-Oxoglutarate + L-Aspartate <=> L-Glutamate + Oxaloacetate  (cytosol)
   Genes: (lp_1280) or (lp_0874) or (lp_2684) or (lp_1739) or (lp_0339) or (lp_2057)

2. Methionine transaminase (ARAT), EC 2.6.1.5, 2.6.1.57
   4-Methylthio-2-oxobutanoate + L-Glutamate <=> H+ + L-Methionine + 2-Oxoglutarate  (cytosol)
   Genes: lp_1280

3. Phenylalanine transaminase (PHETA1), EC 2.6.1.1, 2.6.1.5, 2.6.1.57
   2-Oxoglutarate + L-Phenylalanine <=> Phenylpyruvate + L-Glutamate  (cytosol)
   Genes: (lp_1280) or (lp_1739) or (lp_2557) or (lp_2551)

4. Histidinol-phosphate transaminase (HSTPT), EC 2.6.1.9
   L-Glutamate + 3-(Imidazol-4-yl)-2-oxopropyl phosphate => 2-Oxoglutarate + L-Histidinol phosphate  (cytosol)
   Genes: lp_2551

Genes: lp_1280, lp_0874, lp_2684, lp_1739, lp_0339, lp_2057, lp_2557, lp_2551